AGORA2 Escherichia coli P0302293 2: Nucleotide interconversion
Organism: Escherichia coli P0302293 2
77 reactions and 47 genes.

- 2,3-cyclic UMP(1-) + H2O → 3-UMP(2-) + H+ in the cytosol. 2,3-Cyclic UMP 3-nucleotidohydrolase (EC 3.1.4.16), encoded by ECP03022932_RS01820.
- 2,3-Cyclic CMP + H2O → 3-cmp + H+ in the cytosol. 2,3-Cyclic CMP 3-nucleotidohydrolase (EC 3.1.4.16), encoded by ECP03022932_RS01820.
- 2,3-Cyclic AMP + H2O → 3-AMP(2-) + H+ in the cytosol. 2,3-Cyclic AMP 3-nucleotidohydrolase (EC 3.1.4.16), encoded by ECP03022932_RS01820.
- 2,3-Cyclic GMP + H2O → 3-GMP + H+ in the cytosol. 2,3-Cyclic GMP 3-nucleotidohydrolase (EC 3.1.4.16), encoded by ECP03022932_RS01820.
- AMP + ATP ⇌ 2 ADP in the cytosol. Adenylate Kinase (EC 2.7.4.3), encoded by 1116073.3.527_17.peg.
- AMP + triphosphate(5-) ⇌ ADP + Diphosphate in the cytosol. adenylate kinase (Inorganic triphosphate) (EC 2.7.4.3), encoded by ECP03022932_RS21380.
- AMP + GTP ⇌ ADP + GDP in the cytosol. Adentylate Kinase (GTP) (EC 2.7.4.10, 2.7.4.4), encoded by 1116073.3.527_17.peg.
- ATP → 3,5-cyclic AMP(1-) + Diphosphate in the cytosol. Adenylate Cyclase (EC 4.6.1.1), encoded by (ECP03022932_RS03910 or ECP03022932_RS07765) or (ECP03022932_RS03910 or ECP03022932_RS07765).
- ADPribose + H2O → AMP + 2 H+ + alpha-D-Ribose 5-phosphate in the cytosol. ADPribose Diphosphatase (EC 3.6.1.13), encoded by ECP03022932_RS08310.
- AMP + H2O → Adenine + alpha-D-Ribose 5-phosphate in the cytosol. AMP nucleosidase (EC 3.2.2.4), encoded by ECP03022932_RS13345.
- Adenine + H2O + H+ → Hypoxanthine + Ammonium in the cytosol. adenine deaminase (EC 3.5.4.2), encoded by ECP03022932_RS04625.
- H2O + Hypoxanthine + NAD+ → H+ + NADH + Xanthine in the cytosol. hypoxanthine dehydrogenase (EC 1.17.1.4), encoded by ECP03022932_RS09245 or ECP03022932_RS09240 or ECP03022932_RS09235.
- phosphate + xanthosine ⇌ alpha-D-Ribose 1-phosphate + Xanthine in the cytosol. Purine-Nucleoside Phosphorylase (Xanthosine) (EC 2.4.2.-, 2.4.2.1), encoded by ECP03022932_RS00655 or ECP03022932_RS11385.
- Adenosine + phosphate ⇌ Adenine + alpha-D-Ribose 1-phosphate in the cytosol. Purine-Nucleoside Phosphorylase (Adenosine) (EC 2.4.2.1), encoded by ECP03022932_RS00655 or ECP03022932_RS11385.
- P(1),P(4)-bis(5-adenosyl) tetraphosphate(4-) + H2O → 2 ADP + 2 H+ in the cytosol. Ap4A hydrolase (EC 3.6.1.41), encoded by ECP03022932_RS23645.
- H2O + adenosine 3,5-bismonophosphate(4-) → AMP + phosphate in the cytosol. 3, 5-Bisphosphate Nucleotidase (EC 3.1.3.7, 3.1.3.97), encoded by ECP03022932_RS01815.
- ATP + Cytidine → ADP + CMP + H+ in the cytosol. ATPcytidine 5-Phosphotransferase (EC 2.7.1.213, 2.7.1.48), encoded by ECP03022932_RS12895.
- Cytidine + GTP → CMP + GDP + H+ in the cytosol. cytidine kinase (GTP) (EC 2.7.1.213, 2.7.1.48), encoded by ECP03022932_RS12895.
- ATP + CMP ⇌ ADP + CDP in the cytosol. Cytidylate Kinase (CMP) (EC 2.7.4.14, 2.7.4.25), encoded by ECP03022932_RS19135.
- AMP + CTP ⇌ ADP + CDP in the cytosol. adenylate kinase (CTP), encoded by 1116073.3.527_17.peg.
- ATP + CDP ⇌ ADP + CTP in the cytosol. Nucleoside-Diphosphate Kinase (ATP:CDP) (EC 2.7.4.6), encoded by ECP03022932_RS10830.
- CTP + H2O + H+ → Ammonium + UTP in the cytosol. dCTP deaminase (EC 3.5.4.13), encoded by ECP03022932_RS12900.
- ATP + Ammonium + UTP → ADP + CTP + 2 H+ + phosphate in the cytosol. CTP Synthase (NH3) (EC 6.3.4.2), encoded by ECP03022932_RS09655.
- CTP + Reduced thioredoxin → dCTP + H2O + Oxidized thioredoxin in the cytosol. ribonucleoside-triphosphate reductase (CTP) (EC 1.17.4.2), encoded by ECP03022932_RS01710.
- AMP + dCTP ⇌ ADP + dCDP in the cytosol. adenylate kinase (dCTP), encoded by 1116073.3.527_17.peg.
- ATP + dCMP ⇌ ADP + dCDP in the cytosol. Cytidylate Kinase (dCMP) (EC 2.7.4.13, 2.7.4.14, 2.7.4.25), encoded by ECP03022932_RS19135.
- ATP + dCDP ⇌ ADP + dCTP in the cytosol. Nucleoside-Diphosphate Kinase (ATP:dCDP) (EC 2.7.4.6), encoded by ECP03022932_RS10830.
- dCTP + H2O + H+ → dUTP + Ammonium in the cytosol. dCTP deaminase (EC 3.5.4.13), encoded by ECP03022932_RS12900.
- AMP + dUTP ⇌ ADP + dUDP in the cytosol. adenylate kinase (dUTP), encoded by 1116073.3.527_17.peg.
- ATP + dUDP ⇌ ADP + dUTP in the cytosol. Nucleoside-Diphosphate Kinase (ATP:dUDP) (EC 2.7.4.6), encoded by ECP03022932_RS10830.
- Cytidine + UTP → CMP + H+ + UDP in the cytosol. UTPcytidine 5-phosphotransferase (EC 2.7.1.48), encoded by ECP03022932_RS12895.
- ATP + UDP ⇌ ADP + UTP in the cytosol. Nucleoside-Diphosphate Kinase (ATP:UDP) (EC 2.7.4.6), encoded by 1116073.3.2796_16.peg.
- Reduced thioredoxin + UTP → dUTP + H2O + Oxidized thioredoxin in the cytosol. ribonucleoside-triphosphate reductase (UTP) (EC 1.17.4.2), encoded by ECP03022932_RS01710.
- AMP + UTP ⇌ ADP + UDP in the cytosol. Uridine triphosphate:AMP phosphotransferase (EC 2.7.4.10), encoded by 1116073.3.527_17.peg.
- CDP + Reduced thioredoxin → dCDP + H2O + Oxidized thioredoxin in the cytosol. Ribonucleoside-Diphosphate Reductase (CDP) (EC 1.17.4.1), encoded by ECP03022932_RS12140 or (ECP03022932_RS10170 and ECP03022932_RS10175 and ECP03022932_RS10165) or ECP03022932_RS12145.
- ATP + dGMP ⇌ ADP + dGDP in the cytosol. Deoxyguanylate Kinase (dGMP:ATP) (EC 2.7.4.12, 2.7.4.13, 2.7.4.8), encoded by ECP03022932_RS04740 or ECP03022932_RS02445.
- AMP + dGTP ⇌ ADP + dGDP in the cytosol. adenylate kinase (dGTP), encoded by 1116073.3.527_17.peg.
- ATP + dGDP ⇌ ADP + dGTP in the cytosol. Nucleoside-Diphosphate Kinase (ATP:dGDP) (EC 2.7.4.6), encoded by ECP03022932_RS10830.
- ATP + Deoxyuridine → ADP + dUMP + H+ in the cytosol. Deoxyuridine Kinase (ATP:Deoxyuridine) (EC 2.7.1.145, 2.7.1.21), encoded by ECP03022932_RS17410.
- dUMP + 5,10-Methylenetetrahydrofolate → 7,8-Dihydrofolate + dTMP in the cytosol. Thymidylate Synthase (EC 2.1.1.45), encoded by 1116073.3.3098_20.peg.
- ATP + dTMP → ADP + dTDP in the cytosol. DTMP Kinase (EC 2.7.4.12, 2.7.4.13, 2.7.4.9), encoded by ECP03022932_RS18255.
- AMP + dTTP ⇌ ADP + dTDP in the cytosol. adenylate kinase (dTTP), encoded by 1116073.3.527_17.peg.
- ATP + dTDP ⇌ ADP + dTTP in the cytosol. Nucleoside-Diphosphate Kinase (ATP:dTDP) (EC 2.7.4.6), encoded by ECP03022932_RS10830.
- Deoxyuridine + phosphate ⇌ 2-Deoxy-D-ribose 1-phosphate + uracil in the cytosol. Deoxyuridine Phosphorylase (EC 2.4.2.1, 2.4.2.2, 2.4.2.3, 2.4.2.4), encoded by ECP03022932_RS00655.
- Guanosine 3-diphosphate 5-triphosphate + H2O → H+ + phosphate + Guanosine 3,5-bis(diphosphate) in the cytosol. guanosine-5-triphosphate,3-diphosphate diphosphatase (EC 3.6.1.40), encoded by ECP03022932_RS04050.
- H2O + Guanosine 3,5-bis(diphosphate) → GDP + Diphosphate in the cytosol. guanosine-3,5-bis(diphosphate) 3-diphosphatase (EC 3.1.7.2), encoded by ECP03022932_RS04730 or ECP03022932_RS09635.
- H2O + Inosine → Hypoxanthine + D-ribose in the cytosol. Inosine hydrolase (EC 3.2.2.8), encoded by ECP03022932_RS12465 or ECP03022932_RS23750.
- ATP + GDP ⇌ ADP + GTP in the cytosol. Nucleoside-Diphosphate Kinase (ATP:GDP) (EC 2.7.4.6), encoded by ECP03022932_RS10830.
- dAMP(2-) + H2O → 2-deoxyadenosine + phosphate in the cytosol. 5-Nucleotidase (dAMP) (EC 3.1.3.5, 3.1.3.89), encoded by ECP03022932_RS21350.
- 2-deoxyadenosine + H2O + H+ → Deoxyinosine + Ammonium in the cytosol. Deoxyadenosine Deaminase (EC 3.5.4.4), encoded by ECP03022932_RS15275.
- AMP + H2O → Adenosine + phosphate in the cytosol. 5-Nucleotidase (AMP) (EC 3.1.3.5), encoded by ECP03022932_RS21350.
- dGMP + H2O → Deoxyguanosine + phosphate in the cytosol. 5-Nucleotidase (dGMP) (EC 3.1.3.5, 3.1.3.89), encoded by ECP03022932_RS21350.
- ADP + Reduced thioredoxin → dADP + H2O + Oxidized thioredoxin in the cytosol. Ribonucleoside-Diphosphate Reductase (ADP) (EC 1.17.4.1), encoded by ECP03022932_RS12140 or (ECP03022932_RS10170 and ECP03022932_RS10175 and ECP03022932_RS10165) or ECP03022932_RS12145.
- AMP + dATP ⇌ ADP + dADP in the cytosol. adenylate kinase (dATP), encoded by 1116073.3.527_17.peg.
- dATP + GMP ⇌ dADP + GDP in the cytosol. guanylate kinase (GMPdATP) (EC 2.7.4.8), encoded by ECP03022932_RS02445 or ECP03022932_RS04740.
- ATP + dADP ⇌ ADP + dATP in the cytosol. Nucleoside-Diphosphate Kinase (ATP:dADP) (EC 2.7.4.6), encoded by ECP03022932_RS10830.
- ATP + dAMP(2-) ⇌ ADP + dADP in the cytosol. ATP:AMP Phosphotransferase Ec:2.7.4.11, encoded by ECP03022932_RS21380.
- GDP + Reduced thioredoxin → dGDP + H2O + Oxidized thioredoxin in the cytosol. Ribonucleoside-Diphosphate Reductase (GDP) (EC 1.17.4.1), encoded by ECP03022932_RS12140 or (ECP03022932_RS10165 and ECP03022932_RS10170 and ECP03022932_RS10175) or ECP03022932_RS12145.
- Reduced thioredoxin + UDP → dUDP + H2O + Oxidized thioredoxin in the cytosol. Ribonucleoside-Diphosphate Reductase (UDP) (EC 1.17.4.1), encoded by ECP03022932_RS12140 or (ECP03022932_RS10165 and ECP03022932_RS10175 and ECP03022932_RS10170) or ECP03022932_RS12145.
- ATP + Reduced thioredoxin → dATP + H2O + Oxidized thioredoxin in the cytosol. ribonucleoside-triphosphate reductase (ATP) (EC 1.17.4.2), encoded by ECP03022932_RS01710.
- GTP + Reduced thioredoxin → dGTP + H2O + Oxidized thioredoxin in the cytosol. ribonucleoside-triphosphate reductase (GTP) (EC 1.17.4.2), encoded by ECP03022932_RS01710.
- ATP + H+ + sulfate → 5-adenylyl sulfate(2-) + Diphosphate in the cytosol. Sulfate Adenylyltransferase (EC 2.7.7.4), encoded by 1116073.3.3019_9.peg or 1116073.3.3020_10.peg.
- 5-adenylyl sulfate(2-) + ATP → ADP + H+ + Phosphoadenosine phosphosulfate in the cytosol. Adenylyl-Sulfate Kinase (EC 2.7.1.25), encoded by 1116073.3.3018.peg.
- ATP + Thymidine → ADP + dTMP + H+ in the cytosol. Thymidine Kinase (ATP:Thymidine) (EC 2.7.1.145, 2.7.1.21), encoded by ECP03022932_RS17410.
- ATP + UMP ⇌ ADP + UDP in the cytosol. UMP Kinase (EC 2.7.4.14, 2.7.4.22, 2.7.4.4), no gene assigned.
- L-aspartate + GTP + IMP → N6-(1,2-Dicarboxyethyl)-AMP + GDP + 2 H+ + phosphate in the cytosol. Adenylosuccinate Synthase (EC 6.3.4.4), encoded by 1116073.3.4668.peg.
- Cytidine + ITP(3-) → CMP + H+ + IDP(3-) in the cytosol. ITPcytidine 5-phosphotransferase (EC 2.7.4.14), encoded by ECP03022932_RS19135.
- ATP + IDP(3-) ⇌ ADP + ITP(3-) in the cytosol. Nucleoside-Diphosphate Kinase (ATP:IDP) (EC 2.7.4.6), encoded by ECP03022932_RS10830.
- ATP + GMP ⇌ ADP + GDP in the cytosol. Guanylate Kinase (GMP:ATP) (EC 2.7.4.8), encoded by ECP03022932_RS04740 or ECP03022932_RS02445.
- GMP + 2 H+ + NADPH → IMP + NADP+ + Ammonium in the cytosol. GMP Reductase (EC 1.7.1.7), encoded by 1116073.3.102.peg.
- H2O + IMP + NAD+ → H+ + NADH + Xanthosine 5-phosphate in the cytosol. IMP Dehydrogenase (EC 1.1.1.205), encoded by 1116073.3.2784_19.peg.
- ATP + L-glutamine + H2O + Xanthosine 5-phosphate → AMP + L-glutamate + GMP + 2 H+ + Diphosphate in the cytosol. GMP Synthase (EC 6.3.5.2), encoded by 1116073.3.2785_17.peg.
- GMP + H2O → Guanosine + phosphate in the cytosol. 5-Nucleotidase (GMP) (EC 3.1.3.5), encoded by ECP03022932_RS21350.
- Guanosine + H2O → Guanine + D-ribose in the cytosol. Guanosine ribohydrolase (EC 3.2.2.1), encoded by ECP03022932_RS12465 or ECP03022932_RS23750.
- ATP + Guanosine → ADP + GMP + H+ in the cytosol. guanosine kinase (EC 2.7.1.73), encoded by ECP03022932_RS21365.
- H2O + Xanthosine 5-phosphate → phosphate + xanthosine in the cytosol. 5-Nucleotidase (XMP) (EC 3.1.3.5), encoded by ECP03022932_RS21350.
- H2O + xanthosine → D-ribose + Xanthine in the cytosol. Xanthosine hydrolase (EC 3.2.2.8), encoded by ECP03022932_RS12465 or ECP03022932_RS23750.